One subsystem of Generated from BioCyc Pathway/Genome Database (bernardnguyen/RetSynth), a genome-scale metabolic model of an organism or community that the file does not name: 4 reactions and 7 genes.

1. RXN-13673, EC 2.5.1.18
   glutathione + 4-hydroxy-2-nonenal => 4-hydroxy-2-nonenal-glutathione conjugate  (CCO-CYTOSOL)
   Genes: G-10221

2. RXN-13675, EC 3.4.19.9
   4-hydroxy-2-nonenal-glutathione conjugate + H2O => 4-hydroxy-2-nonenal-[Cys-Gly] conjugate + L-glutamate  (CCO-CYTOSOL)
   Genes: (G-3961) or (HS06361) or (G-3963) or (AT4G29210)

3. RXN-13677, EC 3.4.11.2
   4-hydroxy-2-nonenal-[Cys-Gly] conjugate + H2O => 4-hydroxy-2-nonenal-[L-Cys] conjugate + glycine  (CCO-CYTOSOL)
   Genes: (G-7622) or (G-7641)

4. RXN-13678, EC 2.3.1.80
   4-hydroxy-2-nonenal-[L-Cys] conjugate + acetyl-CoA => 4-hydroxy-2-nonenal-N-acetyl-L-cysteine + CoA + H+  (CCO-CYTOSOL)
   Genes: () or ()

Subsystem: 4-hydroxy-2-nonenal detoxification